One subsystem of filtered-Reactions.tbl (DriesClose/Validation-PaRMMoSaHN), a genome-scale metabolic model of an organism or community that the file does not name: 25 reactions and 1 gene.

- H2O + NADP + 2,5-Dioxopentanoate <-> 2 H+ + 2-Oxoglutarate + NADPH in the cytosol. 2,5-dioxopentanoate:NADP+ 5-oxidoreductase (EC 1.2.1.3, 1.1.1.70), encoded by KDHFCO_12640. KEGG R00264; MetaNetX MNXR106443.
- H2O + NAD + Acetaldehyde -> 2 H+ + NADH + Acetate in the cytosol. Acetaldehyde:NAD+ oxidoreductase (EC 1.2.1.3, 1.1.1.70), encoded by KDHFCO_12640. KEGG R00710; MetaNetX MNXR95749.
- 2 H+ + NADH + beta-Alanine <-> H2O + NAD + 3-Aminopropanal in the cytosol. 3-aminopropanal:NAD+ oxidoreductase (EC 1.2.1.3, 1.1.1.70), encoded by KDHFCO_12640. KEGG R00904; MetaNetX MNXR95748.
- H2O + NAD + D-Glyceraldehyde -> 2 H+ + NADH + Glycerate in the cytosol. D-Glyceraldehyde:NAD+ oxidoreductase (EC 1.2.1.3, 1.1.1.70), encoded by KDHFCO_12640. KEGG R01752; MetaNetX MNXR100310.
- H2O + NADP + 4-Aminobutanal -> 2 H+ + NADPH + GABA in the cytosol. 4-Aminobutyraldehyde:NAD+ oxidoreductase (EC 1.2.1.3, 1.1.1.70), encoded by KDHFCO_12640. KEGG R01986; MetaNetX MNXR94991.
- H2O + NAD + 4-Aminobutanal -> 2 H+ + NADH + GABA in the cytosol. 4-aminobutanal:NAD+ 1-oxidoreductase (EC 1.2.1.3, 1.1.1.70), encoded by KDHFCO_12640. KEGG R02549; MetaNetX MNXR95191.
- H2O + NAD + Indoleacetaldehyde <-> 2 H+ + NADH + Indoleacetate in the cytosol. Indole-3-acetaldehyde:NAD+ oxidoreductase (EC 1.2.1.3, 1.1.1.70), encoded by KDHFCO_12640. KEGG R02678; MetaNetX MNXR95744.
- H2O + NAD + 2-Propyn-1-al <-> 2 H+ + NADH + Propynoate in the cytosol. 2-Propyn-1-al:NAD+ oxidoreductase (EC 1.2.1.3, 1.1.1.70), encoded by KDHFCO_12640. KEGG R02940; MetaNetX MNXR107839.
- 2 H2O + NAD + Glucurone -> 3 H+ + NADH + D-Glucarate in the cytosol. D-Glucuronolactone:NAD+ oxidoreductase (EC 1.2.1.3, 1.1.1.70), encoded by KDHFCO_12640. KEGG R02957; MetaNetX MNXR95753.
- H2O + NAD + 4-Trimethylammoniobutanal <-> 2 H+ + NADH + gamma-butyrobetaine in the cytosol. 4-Trimethylammoniobutanal:NAD+ 1-oxidoreductase (EC 1.2.1.3, 1.1.1.70), encoded by KDHFCO_12640. KEGG R03283; MetaNetX MNXR108074.
- H2O + NAD + Protocatechuatealdehyde <-> 2 H+ + NADH + Homoprotocatechuate in the cytosol. 3,4-Dihydroxyphenylacetaldehyde:NAD+ oxidoreductase (EC 1.2.1.3, 1.1.1.70), encoded by KDHFCO_12640. KEGG R03300; MetaNetX MNXR94831.
- H2O + NAD + 3-Oxo-2-methylpropanoate <-> 2 H+ + NADH + Methylmalonate in the cytosol. (S)-Methylmalonate semialdehyde:NAD+ oxidoreductase (EC 1.2.1.3, 1.1.1.70), encoded by KDHFCO_12640.
- H2O + NAD + Imidazole acetaldehyde <-> 2 H+ + NADH + 4-Imidazoleacetate in the cytosol. Imidazole acetaldehyde:NAD+ oxidoreductase (EC 1.2.1.3, 1.1.1.70), encoded by KDHFCO_12640. KEGG R04065; MetaNetX MNXR95745.
- H2O + NAD + 3alpha,7alpha-Dihydroxy-5beta-cholestan-26-al <-> 2 H+ + NADH + 3alpha,7alpha-Dihydroxy-5beta-cholestanate in the cytosol. 3alpha,7alpha-Dihydroxy-5beta-cholestan-26-al:NAD+ oxidoreductase (EC 1.2.1.3, 1.1.1.70), encoded by KDHFCO_12640. KEGG R04506; MetaNetX MNXR108934.
- H2O + NAD + 3,4-Dihydroxymandelaldehyde <-> 2 H+ + NADH + Dihydroxymandelic acid in the cytosol. 3,4-Dihydroxymandelaldehyde:NAD+ oxidoreductase (EC 1.2.1.3, 1.1.1.70), encoded by KDHFCO_12640. KEGG R04882; MetaNetX MNXR109188.
- H2O + NAD + 3-Methoxy-4-hydroxyphenylglycolaldehyde <-> 2 H+ + NADH + Vanillylmandelic acid in the cytosol. 3-Methoxy-4-hydroxyphenylglycolaldehyde:NAD+ oxidoreductase (EC 1.2.1.3, 1.1.1.70), encoded by KDHFCO_12640. KEGG R04891; MetaNetX MNXR109196.
- H2O + NAD + 5-Hydroxyindoleacetaldehyde <-> 2 H+ + NADH + 5-Hydroxyindoleacetate in the cytosol. 5-Hydroxyindoleacetaldehyde:NAD+ oxidoreductase (EC 1.2.1.3, 1.1.1.70), encoded by KDHFCO_12640. KEGG R04903; MetaNetX MNXR109205.
- H2O + NAD + N4-Acetylaminobutanal <-> 2 H+ + NADH + 4-Acetamidobutanoate in the cytosol. N4-Acetylaminobutanal:NAD+ oxidoreductase (EC 1.2.1.3, 1.1.1.70), encoded by KDHFCO_12640. KEGG R05050; MetaNetX MNXR101805.
- H2O + NAD + 2-Chloroethanal <-> 2 H+ + NADH + Chloroacetic acid in the cytosol. Chloroacetaldehyde:NAD+ oxidoreductase (EC 1.2.1.3, 1.1.1.70), encoded by KDHFCO_12640. KEGG R05286; MetaNetX MNXR109457.
- H2O + NAD + Perillaldehyde <-> 2 H+ + NADH + Perillic acid in the cytosol. Aldehyde:NAD+ oxidoreductase (EC 1.2.1.3, 1.1.1.70), encoded by KDHFCO_12640. KEGG R06366; MetaNetX MNXR110183.
- H2O + NAD + octanal <-> 2 H+ + NADH + octanoate in the cytosol. 1-octanal dehydrogenase (NAD+) (EC 1.2.1.3, 1.1.1.70), encoded by KDHFCO_12640. MetaNetX MNXR95760.
- H2O + NAD + 1-Octanal <-> 2 H+ + NADH + octanoate in the cytosol. fatty aldehyde dehydrogenase (EC 1.2.1.3, 1.1.1.70), encoded by KDHFCO_12640.
- H2O + NADP + Acetaldehyde -> 2 H+ + NADPH + Acetate in the cytosol. aldehyde dehydrogenase, putative / antiquitin, putative (EC 1.2.1.3, 1.1.1.70), encoded by KDHFCO_12640.
- H2O + NAD + 3-Butyn-1-al <-> 2 H+ + NADH + 3-Butynoate in the cytosol. 3-Butyn-1-al:NAD+ oxidoreductase (EC 1.2.1.3, 1.1.1.70), encoded by KDHFCO_12640.
- H2O + NAD + 2-Oxopropanal -> 2 H+ + Pyruvate + NADH in the cytosol. ALDEHYDE DEHYDROGENASE (EC 1.2.1.3, 1.1.1.70), encoded by KDHFCO_12640.

Subsystem: fatty acid alpha-oxidation I (plants)